Cardiolipin Biosynthesis CL(16:0/16:0/20:1(11Z)/20:1(11Z)) (SMP0098300, PW099323)

Organism: Drosophila melanogaster
Category: Metabolite Pathway / Metabolic

Summary:
Cardiolipin (CL) is an important component of the inner mitochondrial membrane where it constitutes about 20% of the total lipid composition. It is essential for the optimal function of numerous enzymes that are involved in mitochondrial energy metabolism (Wikipedia). Cardiolipin biosynthesis occurs mainly in the mitochondria, but there also exists an alternative synthesis route for CDP-diacylglycerol that takes place in the endoplasmic reticulum. This second route may supplement this pathway. All membrane-localized enzymes are coloured dark green in the image. First, dihydroxyacetone phosphate (or glycerone phosphate) from glycolysis is used by the cytosolic enzyme glycerol-3-phosphate dehydrogenase [NAD(+)] to synthesize sn-glycerol 3-phosphate. Second, the mitochondrial outer membrane enzyme glycerol-3-phosphate acyltransferase esterifies an acyl-group to the sn-1 position of sn-glycerol 3-phosphate to form 1-acyl-sn-glycerol 3-phosphate (lysophosphatidic acid or LPA). Third, the enzyme 1-acyl-sn-glycerol-3-phosphate acyltransferase converts LPA into phosphatidic acid (PA or 1,2-diacyl-sn-glycerol 3-phosphate) by esterifying an acyl-group to the sn-2 position of the glycerol backbone. PA is then transferred to the inner mitochondrial membrane to continue cardiolipin synthesis. Fourth, magnesium-dependent phosphatidate cytidylyltransferase catalyzes the conversion of PA into CDP-diacylglycerol. Fifth, CDP-diacylglycerol--glycerol-3-phosphate 3-phosphatidyltransferase synthesizes phosphatidylglycerophosphate (PGP). Sixth, phosphatidylglycerophosphatase and protein-tyrosine phosphatase dephosphorylates PGP to form phosphatidylglycerol (PG). Last, cardiolipin synthase catalyzes the synthesis of cardiolipin by transferring a phosphatidyl group from a second CDP-diacylglycerol to PG. It requires a divalent metal cation cofactor.

Reactions and transport:
1. NADH + Dihydroxyacetone phosphate + Hydrogen Ion => NAD + Glycerol 3-phosphate; catalysed by Glycerol-3-phosphate dehydrogenase [NAD(+)], cytoplasmic (Gpdh)
2. Palmityl-CoA + Glycerol 3-phosphate => Coenzyme A + LPA(16:0/0:0); catalysed by BcDNA.GH07066 (mino)
3. Palmityl-CoA + LPA(16:0/0:0) => Coenzyme A + PA(16:0/16:0); catalysed by 1-acyl-sn-glycerol-3-phosphate acyltransferase (Agpat1)
4. Transport: PA(16:0/16:0) [Mitochondrial Outer Membrane] => PA(16:0/16:0) [Mitochondrial Inner Membrane]
5. Cytidine triphosphate + PA(16:0/16:0) => Pyrophosphate + CDP-DG(16:0/16:0); catalysed by Phosphatidate cytidylyltransferase (CdsA-RA); EC 2.7.7.41
6. Glycerol 3-phosphate + CDP-DG(16:0/16:0) => Cytidine monophosphate + PGP(16:0/16:0); catalysed by CDP-diacylglycerol--glycerol-3-phosphate 3-phosphatidyltransferase (PL D); EC 2.7.8.5
7. Water + PGP(16:0/16:0) => PG(16:0/16:0) + Phosphate; catalysed by Phosphatidylglycerophosphatase and protein-tyrosine phosphatase 1 (PTPMT1)
8. PG(16:0/16:0) + CDP-DG(20:1(11Z)/20:1(11Z)) => Cytidine monophosphate + CL(16:0/16:0/20:1(11Z)/20:1(11Z)); catalysed by Probable cardiolipin synthase (CMP-forming) (CLS)

Linked pathways:
Glycolysis via Dihydroxyacetone phosphate

Proteins:
Phosphatidate cytidylyltransferase (CdsA-RA, B6IDT4); BcDNA.GH07066 (mino, Q9Y137); 1-acyl-sn-glycerol-3-phosphate acyltransferase (Agpat1, Q9VYJ4); Glycerol-3-phosphate dehydrogenase [NAD(+)], cytoplasmic (Gpdh, Q9VML0); CDP-diacylglycerol--glycerol-3-phosphate 3-phosphatidyltransferase (PL D, Q9VE36); Phosphatidylglycerophosphatase and protein-tyrosine phosphatase 1 (PTPMT1, Q9VCI6); Probable cardiolipin synthase (CMP-forming) (CLS, Q9VBN4)

Metabolites:
CDP-DG(16:0/16:0); CDP-DG(20:1(11Z)/20:1(11Z)); CL(16:0/16:0/20:1(11Z)/20:1(11Z)); Coenzyme A; Cytidine monophosphate; Cytidine triphosphate; Dihydroxyacetone phosphate; Glycerol 3-phosphate; Hydrogen Ion; LPA(16:0/0:0); NAD; NADH; PA(16:0/16:0); PG(16:0/16:0); PGP(16:0/16:0); Palmityl-CoA; Phosphate; Pyrophosphate; Water

References:
PMID 21676256, PMID 22409430, PMID 21985965, PMID 10731132, PMID 12537568, PMID 12537572